partial TCA cycle (obligate autotrophs) in an organism or community that the file does not name
Subsystem of bsubtilis (hollowjellyfish0405/GEM-Analysis-gapseq-AlphaGEM-Zebrafish), a genome-scale metabolic model of an organism or community that the file does not name. It holds 26 reactions and 9 genes.

- O2 + L-Malate => H2O2 + Oxaloacetate in the cytosol. (S)-Malate:oxygen oxidoreductase (EC 1.1.5.4, 1.1.3.3), no gene assigned.
- H2O + Acetyl-CoA + Oxaloacetate => H+ + CoA + Citrate in the cytosol. acetyl-CoA:oxaloacetate C-acetyltransferase (thioester-hydrolysing) (EC 2.3.3.3, 2.3.3.16, 2.3.3.1, 4.1.3.7), encoded by sp_O34399_O34399 or sp_P39119_P39119 or sp_P39120_P39120 or sp_P45858_P45858.
- Citrate <=> Isocitrate in the cytosol. citrate hydroxymutase (EC 4.2.1.3, 4.2.1.4), no gene assigned.
- NADP + Isocitrate => CO2 + 2-Oxoglutarate + NADPH in the cytosol. Isocitrate:NADP+ oxidoreductase (decarboxylating) (EC 1.1.1.42), encoded by sp_P39126_P39126.
- NADP + Isocitrate <=> H+ + NADPH + Oxalosuccinate in the cytosol. Isocitrate:NADP+ oxidoreductase (decarboxylating) (EC 1.1.1.42), encoded by sp_P39126_P39126.
- H+ + Oxalosuccinate => CO2 + 2-Oxoglutarate in the cytosol. oxalosuccinate carboxy-lyase (2-oxoglutarate-forming) (EC 1.1.1.42), encoded by sp_P39126_P39126.
- NADP + D-threo-Isocitric acid <=> H+ + NADPH + Oxalosuccinate in the cytosol. Isocitrate:NADP+ oxidoreductase (EC 1.1.1.42), encoded by sp_P39126_P39126.
- NADP + D-erythro-Isocitric acid <=> H+ + NADPH + Oxalosuccinate in the cytosol. Isocitrate:NADP+ oxidoreductase (EC 1.1.1.42), encoded by sp_P39126_P39126.
- Isocitrate <=> H2O + cis-Aconitate in the cytosol. isocitrate hydro-lyase (cis-aconitate-forming) (EC 4.2.1.3, 4.2.1.4), no gene assigned.
- Citrate <=> H2O + cis-Aconitate in the cytosol. citrate hydro-lyase (cis-aconitate-forming) (EC 4.2.1.3, 4.2.1.4), no gene assigned.
- D-threo-Isocitric acid <=> H2O + cis-Aconitate in the cytosol. isocitrate hydro-lyase (cis-aconitate-forming) (EC 4.2.1.3, 4.2.1.4), no gene assigned.
- D-erythro-Isocitric acid <=> H2O + cis-Aconitate in the cytosol. isocitrate hydro-lyase (cis-aconitate-forming) (EC 4.2.1.3, 4.2.1.4), no gene assigned.
- Citrate <=> D-threo-Isocitric acid in the cytosol. citrate hydroxymutase (EC 4.2.1.3, 4.2.1.4), no gene assigned.
- NADP + D-threo-Isocitric acid => CO2 + 2-Oxoglutarate + NADPH in the cytosol. Isocitrate:NADP+ oxidoreductase (decarboxylating) (EC 1.1.1.42), encoded by sp_P39126_P39126.
- Citrate <=> D-erythro-Isocitric acid in the cytosol. citrate hydroxymutase (EC 4.2.1.3, 4.2.1.4), no gene assigned.
- NADP + D-erythro-Isocitric acid => CO2 + 2-Oxoglutarate + NADPH in the cytosol. Isocitrate:NADP+ oxidoreductase (decarboxylating) (EC 1.1.1.42), encoded by sp_P39126_P39126.
- L-Malate <=> H2O + Fumarate in the cytosol. (S)-malate hydro-lyase (fumarate-forming) (EC 4.2.1.2), encoded by sp_P07343_P07343 or sp_P26899_P26899.
- Fumarate + Menaquinol 8 => Succinate + Menaquinone 8 in the cytosol. fumarate reductase (EC 1.3.5.1), no gene assigned.
- Succinate + Ubiquinone-8 => Fumarate + Ubiquinol-8 in the cytosol. fumarate reductase complex (i.e. FRD, involved in anaerobic respiration, repressed in aerobic respiration) (EC 1.3.5.1), encoded by sp_P08065_P08065 or sp_P08066_P08066.
- Fumarate + 2-Demethylmenaquinol 8 => Succinate + 2-Demethylmenaquinone 8 in the cytosol. fumarate reductase (EC 1.3.5.1), no gene assigned.
- Succinate + Ubiquinone-6 => Fumarate + Ubiquinol-6 in the cytosol. Succinic dehydrogenase (EC 1.3.5.1), encoded by sp_P08065_P08065 or sp_P08066_P08066.
- Fumarate [cytosol] + mql7 [extracellular space] <=> Succinate [cytosol] + Menaquinone 7 [extracellular space]. succinate dehydrogenase (menaquinol 7:0 proton) (EC 1.3.5.1), no gene assigned.
- Fumarate [cytosol] + methymenaquinol 7 [extracellular space] => Succinate [cytosol] + methylmenaquinone 7 [extracellular space]. succinate dehydrogenase (methylmenaquinol 7: 0proton) (EC 1.3.5.1), no gene assigned.
- L-Malate + Menaquinone 8 => Oxaloacetate + Menaquinol 8 in the cytosol. Malate dehydrogenase (menaquinone 8 as acceptor) (EC 1.1.5.4, 1.1.3.3), no gene assigned.
- L-Malate + Ubiquinone-8 => Oxaloacetate + Ubiquinol-8 in the cytosol. FAD-dependent malate dehydrogenase (EC 1.1.5.4, 1.1.3.3), no gene assigned.
- L-Malate + Menaquinone6 => Oxaloacetate + Menaquinol6 in the cytosol. MDH4 (EC 1.1.5.4, 1.1.3.3), no gene assigned.